Borkfalkia_sp904373255_corn_gapFilled_adapted (ParkinsonLab/Chicken_microbiome): cis-genanyl-CoA degradation
Organism: an organism or community that the file does not name
3 reactions and 1 gene.

1. Acetate:CoA ligase (AMP-forming), EC 6.2.1.1
   ATP + CoA + Acetate => H+ + AMP + PPi + Acetyl-CoA  (cytosol)
   Genes: k141_161_1887_229

2. ATP:acetate adenylyltransferase, EC 6.2.1.1
   ATP + Acetate => PPi + Acetyl adenylate  (cytosol)
   Genes: k141_161_1887_229

3. acetyl adenylate:CoA acetyltransferase, EC 6.2.1.1
   CoA + Acetyl adenylate => H+ + AMP + Acetyl-CoA  (cytosol)
   Genes: k141_161_1887_229